One subsystem of m2GEM (ssbio/Alveolar-Macrophage), a genome-scale metabolic model of Homo sapiens: 20 reactions and 20 genes.

reaction | equation | compartment | EC | gene rule | PMID
L-Tyrosine:tRNA(Tyr) ligase (AMP-forming) | ATP + tRNA(tyr) + tyrosine → AMP + L-tyrosyl-tRNA(tyr) + PPi | cytosol | 6.1.1.1 | YARS1 | -
L-Alanine:tRNA(Ala) ligase (AMP-forming) | alanine + ATP + tRNA(ala) → AMP + L-alanyl-tRNA(ala) + PPi | cytosol | 6.1.1.7 | AARS1 | -
L-Arginine:tRNA(Arg) ligase (AMP-forming) | arginine + ATP + tRNA(arg) → AMP + L-arginyl-tRNA(arg) + PPi | cytosol | 6.1.1.19 | RARS1 | -
L-Asparagine:tRNA(Asn) ligase (AMP-forming) | asparagine + ATP + tRNA(asn) → AMP + L-asparaginyl-tRNA(asn) + PPi | cytosol | 6.1.1.22 | NARS1 | -
L-Aspartate:tRNA(Asp) ligase (AMP-forming) | aspartate + ATP + tRNA(asp) → AMP + L-aspartyl-tRNA(asp) + PPi | cytosol | 6.1.1.12 | DARS1 | -
L-Cysteine:tRNA(Cys) ligase (AMP-forming) | ATP + cysteine + tRNA(cys) → AMP + L-cysteinyl-tRNA(cys) + PPi | cytosol | 6.1.1.16 | CARS1 | -
L-Glutamine:tRNA(Gln) ligase (AMP-forming) | ATP + glutamine + tRNA(gln) → AMP + L-glutaminyl-tRNA(gln) + PPi | cytosol | 6.1.1.18 | QARS1 | -
L-glutamate:tRNA(Glu) ligase (AMP-forming) | ATP + glutamate + tRNA(glu) → AMP + L-glutamyl-tRNA(glu) + PPi | cytosol | 6.1.1.17 | EPRS1 | -
glycine:tRNA(Gly) ligase (AMP-forming) | ATP + glycine + tRNA(gly) → AMP + glycyl-tRNA(gly) + PPi | cytosol | 6.1.1.14 | GARS1 | -
L-Histidine:tRNA(His) ligase (AMP-forming) | ATP + histidine + tRNA(his) → AMP + L-histidyl-tRNA(his) + PPi | cytosol | 6.1.1.21 | HARS1 | -
L-Isoleucine:tRNA(Ile) ligase (AMP-forming) | ATP + isoleucine + tRNA(ile) → AMP + L-isoleucyl-tRNA(ile) + PPi | cytosol | 6.1.1.5 | IARS1 | -
L-Leucine:tRNA(Leu) ligase (AMP-forming) | ATP + leucine + tRNA(leu) → AMP + L-leucyl-tRNA(leu) + PPi | cytosol | 6.1.1.4 | LARS1 | -
L-lysine:tRNALys ligase (AMP-forming) | ATP + lysine + tRNA(lys) → AMP + L-lysyl-tRNA(lys) + PPi | cytosol | 6.1.1.6 | KARS1 | -
L-Methionine:tRNAMet ligase (AMP-forming) | ATP + methionine + tRNA(met) → AMP + L-methionyl-tRNA(met) + PPi | cytosol | 6.1.1.10 | MARS1 | -
L-Phenylalanine:tRNA(Ala) ligase (AMP-forming) | ATP + phenylalanine + tRNA(phe) → AMP + L-phenylalanyl-tRNA(phe) + PPi | cytosol | 6.1.1.20 | FARSB and FARSA | -
L-proline:tRNA(Pro) ligase (AMP-forming) | ATP + proline + tRNA(pro) → AMP + L-prolyl-tRNA(pro) + PPi | cytosol | 6.1.1.15 | EPRS1 | -
L-Serine:tRNA(Ser) ligase (AMP-forming) | ATP + serine + tRNA(ser) → AMP + L-seryl-tRNA(ser) + PPi | cytosol | 6.1.1.11 | SARS1 | -
L-Threonine:tRNA(Thr) ligase (AMP-forming) | ATP + threonine + tRNA(thr) → AMP + L-threonyl-tRNA(thr) + PPi | cytosol | 6.1.1.3 | TARS1 | -
L-Tryptophan -tRNA(Trp) ligase (AMP-forming) | ATP + tRNA(trp) + tryptophan → AMP + L-tryptophanyl-tRNA(trp) + PPi | cytosol | 6.1.1.2 | WARS1 | -
L-Valine:tRNAVal ligase (AMP-forming) | ATP + tRNA(val) + valine → AMP + L-valyl-tRNA(val) + PPi | cytosol | 6.1.1.9 | VARS1 | -

Genes: YARS1, AARS1, RARS1, NARS1, DARS1, CARS1, QARS1, EPRS1, GARS1, HARS1, IARS1, LARS1, KARS1, MARS1, FARSB, FARSA, SARS1, TARS1, WARS1, VARS1

Subsystem: Aminoacyl-tRNA biosynthesis